One subsystem of AGORA2 Bacillus mojavensis RO H 1, a genome-scale metabolic model of Bacillus mojavensis RO H 1, version 2.01: 23 reactions and 25 genes.

1. ATP-Citrate Lyase, EC 2.3.3.8, 4.1.3.6
   ATP + Citrate + CoA => Acetyl-CoA + ADP + Oxaloacetate + phosphate  (cytosol)
   Genes: g.206745.CDS.112

2. Oxaloacetate synthase, reversible, EC 2.3.3.1, 2.3.3.3, 4.1.3.7
   Citrate + CoA + H+ <=> Acetyl-CoA + H2O + Oxaloacetate  (cytosol)
   Genes: 1051501.3.peg.2257 or 1051501.3.peg.4260

3. Malate Dehydrogenase, EC 1.1.1.299, 1.1.1.37
   L-malate + NAD+ <=> H+ + NADH + Oxaloacetate  (cytosol)
   Genes: 1051501.3.peg.4258

4. ITP oxaloacetate carboxy lyase adding ITP phosphoenolpyruvate forming, irreversible
   ITP(3-) + Oxaloacetate => CO2 + IDP(3-) + Phosphoenolpyruvate  (cytosol)
   Genes: g.206745.CDS.1068

5. phosphoenolpyruvate carboxykinase, EC 4.1.1.49
   ATP + Oxaloacetate <=> ADP + CO2 + Phosphoenolpyruvate  (cytosol)
   Genes: 1051501.3.peg.90

6. aconitase (half-reaction A, Citrate hydro-lyase), EC 4.2.1.3
   Citrate <=> cis-Aconitate + H2O  (cytosol)
   Genes: g.206745.CDS.3227 and g.206745.CDS.3227

7. aconitase (half-reaction B, Isocitrate hydro-lyase), EC 4.2.1.3
   cis-Aconitate + H2O <=> Isocitrate  (cytosol)
   Genes: g.206745.CDS.3227 and g.206745.CDS.3227

8. Isocitrate Dehydrogenase (NADP), EC 1.1.1.42
   Isocitrate + NADP+ => 2-Oxoglutarate + CO2 + NADPH  (cytosol)
   Genes: 1051501.3.peg.4259

9. 2-oxoglutarate dehydrogenase, EC 1.2.4.2
   2-Oxoglutarate + H+ + Thiamine diphosphate => 3-Carboxy-1-hydroxypropyl-ThPP + CO2  (cytosol)
   Genes: g.206745.CDS.2737

10. 3-Carboxy-1-hydroxypropyl-ThPP:lipoamide, EC 1.2.4.2
   3-Carboxy-1-hydroxypropyl-ThPP + lipoamide <=> S-Succinyldihydrolipoamide + Thiamine diphosphate  (cytosol)
   Genes: g.206745.CDS.2737

11. Citrate Lyase, EC 4.1.3.6
   Citrate => Acetate + Oxaloacetate  (cytosol)
   Genes: g.206745.CDS.4178

12. succinate dehyrdogenase, EC 1.3.99.1
   FADH2 + Ubiquinone-8 <=> FAD + Ubiquinol-8  (cytosol)
   Genes: (g.206745.CDS.3235 and g.206745.CDS.3792) or g.206745.CDS.3096

13. fumarate reductase, EC 1.3.99.1
   Fumarate + Menaquinol 8 => Menaquinone 8 + Succinate  (cytosol)
   Genes: 1051501.3.peg.4180 and 1051501.3.peg.4181 and 1051501.3.peg.4182

14. succinate dehydrogenase (irreversible) (menaquinone8)
   Menaquinone 8 + Succinate => Fumarate + Menaquinol 8  (cytosol)
   Genes: 1051501.3.peg.4180 and 1051501.3.peg.4181

15. fumarate reductase, EC 1.3.99.1
   2-Demethylmenaquinol 8 + Fumarate => 2-Demethylmenaquinone 8 + Succinate  (cytosol)
   Genes: 1051501.3.peg.4180 and 1051501.3.peg.4181 and 1051501.3.peg.4182

16. succinate dehydrogenase, EC 1.3.5.2
   FAD + Succinate <=> FADH2 + Fumarate  (cytosol)
   Genes: g.206745.CDS.3096 and g.206745.CDS.3235 and g.206745.CDS.3792

17. fumarate reductase, EC 1.3.99.1
   Fumarate + Ubiquinol-8 => Ubiquinone-8 + Succinate  (cytosol)

18. succinate dehydrogenase (irreversible), EC 1.3.5.2
   Ubiquinone-8 + Succinate => Fumarate + Ubiquinol-8  (cytosol)
   Genes: 1051501.3.peg.4180 and 1051501.3.peg.4181

19. Fumarase, EC 4.2.1.2
   Fumarate + H2O <=> L-malate  (cytosol)
   Genes: 1051501.3.peg.357 or 1051501.3.peg.3990

20. malic enzyme (NAD), EC 1.1.1.38
   L-malate + NAD+ => CO2 + NADH + Pyruvate  (cytosol)
   Genes: g.206745.CDS.2197 or (g.206745.CDS.2315 or g.206745.CDS.3424)

21. pyruvate carboxylase, EC 6.4.1.1
   ATP + Bicarbonate + Pyruvate => ADP + H+ + Oxaloacetate + phosphate  (cytosol)
   Genes: g.206745.CDS.1335

22. succinyl-CoA synthetase (ADP-forming), EC 6.2.1.5
   ATP + CoA + Succinate <=> ADP + phosphate + Succinyl-CoA  (cytosol)
   Genes: 1051501.3.peg.3053 or 1051501.3.peg.3054

23. succinyl-CoA:enzyme N6-(dihydrolipoyl)lysine S-succinyltransferase, irreversible
   dihydrolipoamide + Succinyl-CoA => S-Succinyldihydrolipoamide + CoA  (cytosol)
   Genes: g.206745.CDS.2047

Subsystem: Citric acid cycle